NP_bin_15_pep (JianfengLiu1/Biohydrogen_GEMs_iMeta): Folate Metabolism
Organism: an organism or community that the file does not name
10 reactions and 8 genes.
The model file names no subsystems; reactions are grouped by the subsystem or pathway that their identifiers have in BiGG, VMH, KEGG or MetaCyc, so a group may be only a fragment of its pathway.

1. Alkaline phosphatase  Dihydroneopterin, EC 3.1.3.1
   2-Amino-4-hydroxy-6-(erythro-1,2,3-trihydroxypropyl)dihydropteridine triphosphate + 3 H2O -> Dihydroneopterin + 2 H+ + 3 Phosphate  (cytosol)
   Genes: NP_bin_15_GM001348

2. Formate-tetrahydrofolate ligase, EC 6.3.4.3
   ATP + Formate + 5,6,7,8-Tetrahydrofolate -> 10-Formyltetrahydrofolate + ADP + Phosphate  (cytosol)
   Genes: NP_bin_15_GM001146

3. Methenyltetrahydrofolate cyclohydrolase, EC 1.5.1.15, 3.5.4.9
   H2O + 5,10-Methenyltetrahydrofolate <-> 10-Formyltetrahydrofolate + H+  (cytosol)
   Genes: NP_bin_15_GM001146 or NP_bin_15_GM001813

4. Glycolaldehyde dehydrogenase, EC 1.2.1.21
   Glycolaldehyde + H2O + Nicotinamide adenine dinucleotide -> Glycolate + 2 H+ + Nicotinamide adenine dinucleotide - reduced  (cytosol)

5. 2-amino-4-hydroxy-6-hydroxymethyldihydropteridine diphosphokinase
   2 Amino 4 hydroxy 6 hydroxymethyl 7 8 dihydropteridine + ATP -> 2 Amino 4 hydroxy 6 hydroxymethyl 7 8 dihydropteridine diphosphate + AMP + H+  (cytosol)
   Genes: NP_bin_15_GM001514

6. Dihydropteroate synthase, EC 2.5.1.15
   2 Amino 4 hydroxy 6 hydroxymethyl 7 8 dihydropteridine diphosphate + 4-Aminobenzoate -> Dihydropteroate + Diphosphate  (cytosol)
   Genes: NP_bin_15_GM001513

7. Methylenetetrahydrofolate dehydrogenase (NADP), EC 1.5.1.5
   5,10-Methylenetetrahydrofolate + Nicotinamide adenine dinucleotide phosphate <-> 5,10-Methenyltetrahydrofolate + Nicotinamide adenine dinucleotide phosphate - reduced  (cytosol)
   Genes: NP_bin_15_GM001813

8. Tetrahydrofolate aminomethyltransferase, EC 2.1.2.10
   H2O + 5,10-Methenyltetrahydrofolate -> 5-Formyltetrahydrofolate + H+  (cytosol)
   Genes: NP_bin_15_GM001839

9. 5 formethyltetrahydrofolate cyclo ligase, EC 6.3.3.2
   5-Formyltetrahydrofolate + ATP -> ADP + 5,10-Methenyltetrahydrofolate + Phosphate  (cytosol)

10. 5 10 methylenetetrahydrofolatereductase  NADPH, EC 1.5.1.20
   2 H+ + 5,10-Methylenetetrahydrofolate + Nicotinamide adenine dinucleotide phosphate - reduced -> 5-Methyltetrahydrofolate + Nicotinamide adenine dinucleotide phosphate  (cytosol)
   Genes: NP_bin_15_GM000294 or NP_bin_15_GM001381

Genes: NP_bin_15_GM001348, NP_bin_15_GM001513, NP_bin_15_GM001146, NP_bin_15_GM001514, NP_bin_15_GM001813, NP_bin_15_GM000294, NP_bin_15_GM001381, NP_bin_15_GM001839